Glycine and Serine Metabolism in an organism or community that the file does not name
Subsystem of ProkkaHalomonasModel (EnuhBlaise/Halomonas-elongata-Genome-Scale-Model), a genome-scale metabolic model of an organism or community that the file does not name. It holds 11 reactions and 19 genes.
The model file names no subsystems; reactions are grouped by the subsystem or pathway that their identifiers have in BiGG, VMH, KEGG or MetaCyc, so a group may be only a fragment of its pathway.

reaction | equation | compartment | EC | gene rule | PMID
AGTi: Alanine glyoxylate aminotransferase  irreversible | L-Alanine + Glyoxylate <=> Glycine + Pyruvate | cytosol | 2.6.1.44 | JKPJFFLP_02703 | -
GHMT2r: Glycine hydroxymethyltransferase, reversible | L-Serine + 5,6,7,8-Tetrahydrofolate <=> Glycine + H2O + 5,10-Methylenetetrahydrofolate | cytosol | 2.1.2.1 | JKPJFFLP_04275 | -
GLYAT: Glycine C-acetyltransferase | Acetyl-CoA + Glycine <=> L-2-Amino-3-oxobutanoate + Coenzyme A | cytosol | 2.3.1.37 | JKPJFFLP_00113 | -
DSERDHr: D-serine dehydrogenase | Nicotinamide adenine dinucleotide phosphate + D-Serine <=> 2-Aminomalonate semialdehyde + H+ + Nicotinamide adenine dinucleotide phosphate - reduced | cytosol | - | JKPJFFLP_04657 | -
LSERDHr: L-serine dehydrogenase | Nicotinamide adenine dinucleotide phosphate + L-Serine <=> 2-Aminomalonate semialdehyde + H+ + Nicotinamide adenine dinucleotide phosphate - reduced | cytosol | 1.1.1.276 | JKPJFFLP_00947 or JKPJFFLP_04657 | -
GLYCK2: Glycerate kinase | ATP + (R)-Glycerate => D-Glycerate 2-phosphate + ADP + H+ | cytosol | 2.7.1.31 | JKPJFFLP_00880 | -
PGCD: Phosphoglycerate dehydrogenase | 3-Phospho-D-glycerate + Nicotinamide adenine dinucleotide => 3-Phosphohydroxypyruvate + H+ + Nicotinamide adenine dinucleotide - reduced | cytosol | 1.1.1.95 | JKPJFFLP_01185 or JKPJFFLP_01464 or JKPJFFLP_02338 or JKPJFFLP_02880 | -
PSERT: Phosphoserine transaminase | 3-Phosphohydroxypyruvate + L-Glutamate => 2-Oxoglutarate + O-Phospho-L-serine | cytosol | 2.6.1.52 | JKPJFFLP_01463 | -
SARCOX: Sarcosine oxidase | H2O + O2 + Sarcosine => Formaldehyde + Glycine + Hydrogen peroxide | cytosol | 1.5.3.1 | JKPJFFLP_00957 or JKPJFFLP_03599 or JKPJFFLP_05159 | -
SERD_L: L-serine deaminase | L-Serine => Ammonium + Pyruvate | cytosol | 4.3.1.19 | JKPJFFLP_00394 or JKPJFFLP_01915 or JKPJFFLP_04259 or (JKPJFFLP_04259 and JKPJFFLP_04260) | -
THRD: L-threonine dehydrogenase | Nicotinamide adenine dinucleotide + L-Threonine => L-2-Amino-3-oxobutanoate + H+ + Nicotinamide adenine dinucleotide - reduced | cytosol | 1.1.1.103 | JKPJFFLP_01933 | -